One subsystem of KBase model GCF_000196675.1, a genome-scale metabolic model of Pseudonocardia benzenivorans CB1190: 18 reactions.
The model file names no subsystems; reactions are grouped by the subsystem or pathway that their identifiers have in BiGG, VMH, KEGG or MetaCyc, so a group may be only a fragment of its pathway.

- UDP-N-acetylglucosamine + H+ + HMA → UDP-3-O-(beta-hydroxymyristoyl)-N-acetylglucosamine + ACP in the cytosol. (R)-3-Hydroxytetradecanoly-[acyl-carrier-protein]:UDP-N-acetyl-glucosamine 3-O-(3-hydroxytetradecanoyl)transferase (EC 2.3.1.129), no gene assigned.
- H2O + UDP-3-O-(beta-hydroxymyristoyl)-N-acetylglucosamine → Acetate + UDP-3-O-(beta-hydroxymyristoyl)-D-glucosamine in the cytosol. UDP-3-O-[(3R)-3-hydroxymyristoyl]-N-acetylglucosamine amidohydrolase (EC 3.5.1.108), no gene assigned.
- UDP-3-O-(beta-hydroxymyristoyl)-D-glucosamine + HMA → UDP-2,3-bis(3-hydroxytetradecanoyl)glucosamine + ACP in the cytosol. (3R)-3-hydroxymyristoyl-[acyl-carrier protein]:UDP-3-O-[(3R)-3-hydroxymyristoyl]-alpha-D-glucosamine N-acetyltransferase (EC 2.3.1.191), no gene assigned.
- UDP-2,3-bis(3-hydroxytetradecanoyl)glucosamine + Lipid X → UDP + Lipid A disaccharide in the cytosol. UDP-2,3-bis(3-hydroxytetradecanoyl)glucosamine:2,3-bis-(3-hydroxytetradecanoyl)-alpha-D-glucosaminyl-1-phosphate 2,3-bis(3-hydroxytetradecanoyl)-glucosaminyltransferase (EC 2.4.1.182), no gene assigned.
- ATP + Lipid A disaccharide → ADP + H+ + Lipid IV(A) in the cytosol. ATP:2,3,2',3'-tetrakis(3-hydroxytetradecanoyl)-D-glucosaminyl-beta-D-1,6-glucosaminyl-alpha-phosphate 4-O'-phosphotransferase (EC 2.7.1.130), no gene assigned.
- CMP-KDO + Lipid IV(A) → CMP + H+ + KDO-lipid IV(A) in the cytosol. CMP-3-deoxy-D-manno-oct-2-ulosonate:lipid IVA 3-deoxy-D-manno-oct-2-ulosonate transferase (EC 2.4.99.12), no gene assigned.
- CMP-KDO + KDO-lipid IV(A) → CMP + H+ + kdo2-lipid iva in the cytosol. CMP-3-deoxy-D-manno-oct-2-ulosonate:(KDO)-lipid IVA 3-deoxy-D-manno-oct-2-ulosonate transferase (EC 2.4.99.13), no gene assigned.
- kdo2-lipid iva + Dodecanoyl-ACP → Lauroyl-KDO2-lipid IV(A) + ACP in the cytosol. Endotoxin Synthesis (lauroyl transferase) (EC 2.3.1.-, 2.3.1.241), no gene assigned.
- Lauroyl-KDO2-lipid IV(A) + Myristoyl-ACP → kdo2-lipid a + ACP in the cytosol. Endotoxin Synthesis (myristoyl transferase) (EC 2.3.1.-), no gene assigned.
- H2O + UDP-2,3-bis(3-hydroxytetradecanoyl)glucosamine → 2 H+ + UMP + Lipid X in the cytosol. UDP-2,3-bis[(3R)-3-hydroxymyristoyl]-alpha-D-glucosamine 2,3-bis[(3R)-3-hydroxymyristoyl]-beta-D-glucosaminyl 1-phosphate phosphohydrolase (EC 3.6.1.54), no gene assigned.
- Sedoheptulose7-phosphate → D-Glycero-D-manno-heptose7-phosphate in the cytosol. D-glycero-beta-D-manno-heptose-7-phosphate aldose-ketose-isomerase (EC 5.3.1.28), no gene assigned.
- ATP + D-Glycero-D-manno-heptose7-phosphate → ADP + H+ + D-Glycero-D-manno-heptose1-7-bisphosphate in the cytosol. ATP:D-glycero-beta-D-manno-heptose 7-phosphate 1-phosphotransferase (EC 2.7.1.167), no gene assigned.
- H2O + D-Glycero-D-manno-heptose1-7-bisphosphate → Phosphate + D-Glycero-D-manno-heptose1-phosphate in the cytosol. D-glycero-beta-D-manno-heptose 1,7-bisphosphate 7-phosphohydrolase (EC 3.1.3.82), no gene assigned.
- ATP + D-Glycero-D-manno-heptose1-phosphate → PPi + ADP-D-glycero-D-manno-heptose in the cytosol. ATP:D-glycero-beta-D-manno-heptose 1-phosphate adenylyltransferase (EC 2.7.7.70), no gene assigned.
- ADP-D-glycero-D-manno-heptose → ADP-L-glycero-D-manno-heptose in the cytosol. ADP-D-glycero-D-manno-heptose 6-epimerase (EC 5.1.3.20), no gene assigned.
- H2O + Phosphoenolpyruvate + D-Arabinose5-phosphate → Phosphate + 3-Deoxy-D-manno-octulosonate8-phosphate in the cytosol. phosphoenolpyruvate:D-arabinose-5-phosphate C-(1-carboxyvinyl)transferase (phosphate-hydrolysing, 2-carboxy-2-oxoethyl-forming) (EC 2.5.1.55, 4.1.2.16), no gene assigned.
- H2O + 3-Deoxy-D-manno-octulosonate8-phosphate → Phosphate + KDO in the cytosol. 3-Deoxy-D-manno-octulosonate-8-phosphate 8-phosphohydrolase (EC 3.1.3.45), no gene assigned.
- CTP + KDO → PPi + H+ + CMP-KDO in the cytosol. CTP:3-deoxy-D-manno-octulosonate cytidylyltransferase (EC 2.7.7.38), no gene assigned.

Subsystem: Lipopolysaccharide biosynthesis